A KEGG organism pathway
Organism: Actinoplanes sp. NBRC 14428 (Prokaryotes > Bacteria > Actinomycetota > Actinoplanes) (part 1 of 9)
Projected from a reference pathway through KEGG orthologs, so not all of it need apply to this organism.

## Reaction sequence 1
(1) Acetyl-CoA + Oxaloacetate <=> Citrate. Citrate + CoA <=> Acetyl-CoA + H2O + Oxaloacetate (R00351, EC 2.3.3.1). Catalysed by citrate synthase: Asp14428_20720, Asp14428_20740, gltA_1 (Asp14428_39690), Asp14428_42320, gltA_2 (Asp14428_78430).
(2) Citrate <=> Isocitrate. Citrate <=> cis-Aconitate + H2O (R01325, EC 4.2.1.3). Catalysed by aconitate hydratase: Asp14428_23620. Then: Isocitrate <=> cis-Aconitate + H2O (R01900, EC 4.2.1.3). Catalysed by aconitate hydratase: Asp14428_23620. Alternatively: Citrate <=> Isocitrate (R01324, EC 4.2.1.3). Catalysed by aconitate hydratase: Asp14428_23620.
(3) Isocitrate <=> 2-Oxoglutarate. Isocitrate + NADP+ <=> Oxalosuccinate + NADPH + H+ (R01899, EC 1.1.1.42). Catalysed by isocitrate dehydrogenase: icd1 (Asp14428_37230). Then: Oxalosuccinate <=> 2-Oxoglutarate + CO2 (R00268, EC 1.1.1.42). Catalysed by isocitrate dehydrogenase: icd1. Alternatively: Isocitrate + NADP+ <=> 2-Oxoglutarate + CO2 + NADPH + H+ (R00267, EC 1.1.1.42). Catalysed by isocitrate dehydrogenase: icd1.
(4) 2-Oxoglutarate + Enzyme N6-(lipoyl)lysine => [Dihydrolipoyllysine-residue succinyltransferase] S-succinyldihydrolipoyllysine. 2-Oxoglutarate + Thiamin diphosphate <=> 3-Carboxy-1-hydroxypropyl-ThPP + CO2 (R00621, EC 1.2.4.2). Catalysed by multifunctional 2-oxoglutarate metabolism enzyme: kgd (Asp14428_58520). Then: 3-Carboxy-1-hydroxypropyl-ThPP + Enzyme N6-(lipoyl)lysine <=> [Dihydrolipoyllysine-residue succinyltransferase] S-succinyldihydrolipoyllysine + Thiamin diphosphate (R03316, EC 1.2.4.2). Catalysed by multifunctional 2-oxoglutarate metabolism enzyme: kgd. Alternatively: 2-Oxoglutarate + Enzyme N6-(lipoyl)lysine <=> [Dihydrolipoyllysine-residue succinyltransferase] S-succinyldihydrolipoyllysine + CO2 (R01700, EC 1.2.4.2). Catalysed by multifunctional 2-oxoglutarate metabolism enzyme: kgd.
(5) [Dihydrolipoyllysine-residue succinyltransferase] S-succinyldihydrolipoyllysine => Succinyl-CoA + Enzyme N6-(dihydrolipoyl)lysine. Succinyl-CoA + Enzyme N6-(dihydrolipoyl)lysine <=> CoA + [Dihydrolipoyllysine-residue succinyltransferase] S-succinyldihydrolipoyllysine (R02570, EC 2.3.1.61). Catalysed by multifunctional 2-oxoglutarate metabolism enzyme: kgd.
(6) Enzyme N6-(dihydrolipoyl)lysine <=> Enzyme N6-(lipoyl)lysine. Enzyme N6-(dihydrolipoyl)lysine + NAD+ <=> Enzyme N6-(lipoyl)lysine + NADH + H+ (R07618, EC 1.8.1.4). Catalysed by dihydrolipoyl dehydrogenase: pdhD_1 (Asp14428_26730).
- Alternative to steps 4-5: 2-Oxoglutarate <=> Succinyl-CoA. 2 Reduced ferredoxin + Succinyl-CoA + CO2 + 2 H+ <=> 2 Oxidized ferredoxin + 2-Oxoglutarate + CoA (R01197, EC 1.2.7.11, 1.2.7.3). Catalysed by 2-oxoglutarate/2-oxoacid ferredoxin oxidoreductase subunit alpha: Asp14428_53530; 2-oxoglutarate/2-oxoacid ferredoxin oxidoreductase subunit beta: Asp14428_53520.
(7) Succinyl-CoA <=> Succinate. ATP + Succinate + CoA <=> ADP + Orthophosphate + Succinyl-CoA (R00405, EC 6.2.1.5). Catalysed by succinyl-CoA synthetase alpha subunit: Asp14428_37320; succinyl-CoA synthetase beta subunit: sucC1 (Asp14428_37330).
(8) Succinate <=> Fumarate. Quinone + Succinate <=> Hydroquinone + Fumarate (R02164, EC 1.3.5.1). Catalysed by succinate dehydrogenase flavoprotein subunit: sdhA_1 (Asp14428_25680), sdhA_2 (Asp14428_56100); succinate dehydrogenase iron-sulfur subunit: sdhB (Asp14428_25690), Asp14428_56090; succinate dehydrogenase cytochrome b subunit: sdhC (Asp14428_25670).
(9) Fumarate <=> (S)-Malate. (S)-Malate <=> Fumarate + H2O (R01082, EC 4.2.1.2). Catalysed by fumarate hydratase, class I: Asp14428_51770; fumarate hydratase, class II: fumC (Asp14428_51810).
(10) (S)-Malate <=> Oxaloacetate. (S)-Malate + NAD+ <=> Oxaloacetate + NADH + H+ (R00342, EC 1.1.1.37). Catalysed by malate dehydrogenase: mdh (Asp14428_37260).

## Reaction sequence 2 (genes listed for only part of it)
(1) GTP <=> Formamidopyrimidine nucleoside triphosphate. GTP + H2O <=> Formamidopyrimidine nucleoside triphosphate (R00428, EC 3.5.4.16). Catalysed by GTP cyclohydrolase IA: Asp14428_51000, folE (Asp14428_74570).
(2) Formamidopyrimidine nucleoside triphosphate <=> 2,5-Diaminopyrimidine nucleoside triphosphate. Formamidopyrimidine nucleoside triphosphate + H2O <=> 2,5-Diaminopyrimidine nucleoside triphosphate + Formate (R05046, EC 3.5.4.16). Catalysed by GTP cyclohydrolase IA: Asp14428_51000, folE.
(3) 2,5-Diaminopyrimidine nucleoside triphosphate <=> 2,5-Diamino-6-(5'-triphosphoryl-3',4'-trihydroxy-2'-oxopentyl)-amino-4-oxopyrimidine (R05048, EC 3.5.4.16). Catalysed by GTP cyclohydrolase IA: Asp14428_51000, folE.
(4) 2,5-Diamino-6-(5'-triphosphoryl-3',4'-trihydroxy-2'-oxopentyl)-amino-4-oxopyrimidine <=> 7,8-Dihydroneopterin 3'-triphosphate. 7,8-Dihydroneopterin 3'-triphosphate + H2O <=> 2,5-Diamino-6-(5'-triphosphoryl-3',4'-trihydroxy-2'-oxopentyl)-amino-4-oxopyrimidine (R04639, EC 3.5.4.16). Catalysed by GTP cyclohydrolase IA: Asp14428_51000, folE.
(5) 7,8-Dihydroneopterin 3'-triphosphate <=> Dihydroneopterin phosphate. Reaction R04638. No gene is listed for this step.
(6) Dihydroneopterin phosphate <=> 7,8-Dihydroneopterin. Reaction R04621. No gene is listed for this step.
- Alternative to steps 5-6: 7,8-Dihydroneopterin 3'-triphosphate <=> 7,8-Dihydroneopterin. 7,8-Dihydroneopterin 3'-triphosphate + 3 H2O <=> 7,8-Dihydroneopterin + 3 Orthophosphate (R04620, EC 3.1.3.1). Catalysed by alkaline phosphatase D: phoD (Asp14428_30910), Asp14428_47850.
(7) 7,8-Dihydroneopterin <=> 6-(Hydroxymethyl)-7,8-dihydropterin. 7,8-Dihydroneopterin <=> Glycolaldehyde + 6-(Hydroxymethyl)-7,8-dihydropterin (R03504, EC 4.1.2.25). Catalysed by 7,8-dihydroneopterin aldolase/epimerase/oxygenase: folB (Asp14428_51140).
(8) 6-(Hydroxymethyl)-7,8-dihydropterin <=> 6-Hydroxymethyl-7,8-dihydropterin diphosphate. ATP + 6-(Hydroxymethyl)-7,8-dihydropterin <=> AMP + 6-Hydroxymethyl-7,8-dihydropterin diphosphate (R03503, EC 2.7.6.3). Catalysed by 2-amino-4-hydroxy-6-hydroxymethyldihydropteridine diphosphokinase: folK (Asp14428_51150).
(9) From the product of step 7: 6-(Hydroxymethyl)-7,8-dihydropterin <=> Dihydropteroate. 6-(Hydroxymethyl)-7,8-dihydropterin + 4-Aminobenzoate <=> Dihydropteroate + H2O (R03066, EC 2.5.1.15). Catalysed by dihydropteroate synthase: Asp14428_09950, folP (Asp14428_51130).
(10) From the product of step 8: 6-Hydroxymethyl-7,8-dihydropterin diphosphate <=> Dihydropteroate. 6-Hydroxymethyl-7,8-dihydropterin diphosphate + 4-Aminobenzoate <=> Diphosphate + Dihydropteroate (R03067, EC 2.5.1.15). Catalysed by dihydropteroate synthase: Asp14428_09950, folP.
(11) Dihydropteroate <=> Dihydrofolate. ATP + Dihydropteroate + L-Glutamate <=> ADP + Orthophosphate + Dihydrofolate (R02237, EC 6.3.2.12, 6.3.2.17). Catalysed by dihydrofolate synthase / folylpolyglutamate synthase: Asp14428_30980.
(12) Dihydrofolate <=> Tetrahydrofolate. Tetrahydrofolate + NAD+ <=> Dihydrofolate + NADH + H+ (R00936, EC 1.5.1.3). Catalysed by dihydrofolate reductase: Asp14428_64080. Alternatively: Tetrahydrofolate + NADP+ <=> Dihydrofolate + NADPH + H+ (R00939, EC 1.5.1.3). Catalysed by dihydrofolate reductase: Asp14428_64080.

## Reaction sequence 3
(1) beta-D-Glucose 6-phosphate <=> D-Glucono-1,5-lactone 6-phosphate. beta-D-Glucose 6-phosphate + NADP+ <=> D-Glucono-1,5-lactone 6-phosphate + NADPH + H+ (R02736, EC 1.1.1.363, 1.1.1.49). Catalysed by glucose-6-phosphate 1-dehydrogenase: zwf_1 (Asp14428_24060), zwf_2 (Asp14428_80480). Alternatively: beta-D-Glucose 6-phosphate + NAD+ <=> D-Glucono-1,5-lactone 6-phosphate + NADH + H+ (R10907, EC 1.1.1.363). Catalysed by glucose-6-phosphate 1-dehydrogenase: zwf_1, zwf_2.
(2) D-Glucono-1,5-lactone 6-phosphate <=> 6-Phospho-D-gluconate. D-Glucono-1,5-lactone 6-phosphate + H2O <=> 6-Phospho-D-gluconate (R02035, EC 3.1.1.31). Catalysed by 6-phosphogluconolactonase: pgl (Asp14428_24080); 6-phosphogluconolactonase: Asp14428_32080.
(3) 6-Phospho-D-gluconate <=> D-Ribulose 5-phosphate. 6-Phospho-D-gluconate + NADP+ <=> D-Ribulose 5-phosphate + CO2 + NADPH + H+ (R01528, EC 1.1.1.44). Catalysed by 6-phosphogluconate dehydrogenase: gnd (Asp14428_04340), gnD (Asp14428_47110). Alternatively: 6-Phospho-D-gluconate + NAD+ <=> D-Ribulose 5-phosphate + CO2 + NADH + H+ (R10221, EC 1.1.1.343). Catalysed by 6-phosphogluconate dehydrogenase: gnd, gnD.
(4) D-Ribulose 5-phosphate <=> D-Xylulose 5-phosphate (R01529, EC 5.1.3.1). Catalysed by ribulose-phosphate 3-epimerase: rpe (Asp14428_72430).
(5) From the product of step 3: D-Ribulose 5-phosphate <=> D-Ribose 5-phosphate. D-Ribose 5-phosphate <=> D-Ribulose 5-phosphate (R01056, EC 5.3.1.6). Catalysed by ribose 5-phosphate isomerase B: Asp14428_31200.
(6) D-Ribose 5-phosphate + D-Xylulose 5-phosphate <=> Sedoheptulose 7-phosphate + D-Glyceraldehyde 3-phosphate. Sedoheptulose 7-phosphate + D-Glyceraldehyde 3-phosphate <=> D-Ribose 5-phosphate + D-Xylulose 5-phosphate (R01641, EC 2.2.1.1). Catalysed by transketolase: Asp14428_21620, Asp14428_21630, tktA (Asp14428_24040), Asp14428_48460, Asp14428_48470.
(7) Sedoheptulose 7-phosphate + D-Glyceraldehyde 3-phosphate <=> D-Erythrose 4-phosphate + D-Fructose 6-phosphate (R08575, EC 2.2.1.2). Catalysed by transaldolase: talA (Asp14428_24050).
(8) D-Erythrose 4-phosphate + D-Xylulose 5-phosphate <=> D-Fructose 6-phosphate + D-Glyceraldehyde 3-phosphate. D-Fructose 6-phosphate + D-Glyceraldehyde 3-phosphate <=> D-Erythrose 4-phosphate + D-Xylulose 5-phosphate (R01067, EC 2.2.1.1). Catalysed by transketolase: Asp14428_21620, Asp14428_21630, tktA, Asp14428_48460, Asp14428_48470.
(9) D-Fructose 6-phosphate <=> alpha-D-Glucose 6-phosphate. alpha-D-Glucose 6-phosphate <=> D-Fructose 6-phosphate (R13199, EC 5.3.1.9). Catalysed by glucose-6-phosphate isomerase: pgi (Asp14428_00670); glucose/mannose-6-phosphate isomerase: Asp14428_35790.
(10) alpha-D-Glucose 6-phosphate <=> beta-D-Glucose 6-phosphate (R02739, EC 5.3.1.9). Catalysed by glucose-6-phosphate isomerase: pgi; glucose/mannose-6-phosphate isomerase: Asp14428_35790.

## Reaction sequence 4
(1) Pyruvate <=> (S)-2-Acetolactate. (S)-2-Acetolactate + CO2 <=> 2 Pyruvate (R00226, EC 2.2.1.6). Catalysed by acetolactate synthase I/II/III large subunit: ilvX (Asp14428_14300), ilvB (Asp14428_60590); acetolactate synthase I/III small subunit: ilvH (Asp14428_60600).
(2) (S)-2-Acetolactate <=> 3-Hydroxy-3-methyl-2-oxobutanoic acid (R05071, EC 1.1.1.86). Catalysed by ketol-acid reductoisomerase: ilvC (Asp14428_60610).
(3) 3-Hydroxy-3-methyl-2-oxobutanoic acid => (R)-2,3-Dihydroxy-3-methylbutanoate. (R)-2,3-Dihydroxy-3-methylbutanoate + NADP+ <=> 3-Hydroxy-3-methyl-2-oxobutanoic acid + NADPH + H+ (R04440, EC 1.1.1.86). Catalysed by ketol-acid reductoisomerase: ilvC.
- Alternative to steps 2-3: (S)-2-Acetolactate => (R)-2,3-Dihydroxy-3-methylbutanoate. (R)-2,3-Dihydroxy-3-methylbutanoate + NADP+ <=> (S)-2-Acetolactate + NADPH + H+ (R04439, EC 1.1.1.86). Catalysed by ketol-acid reductoisomerase: ilvC.
(4) (R)-2,3-Dihydroxy-3-methylbutanoate <=> 3-Methyl-2-oxobutanoic acid. (R)-2,3-Dihydroxy-3-methylbutanoate <=> 3-Methyl-2-oxobutanoic acid + H2O (R04441, EC 4.2.1.9). Catalysed by dihydroxy-acid dehydratase: ilvD (Asp14428_60570).
(5) 3-Methyl-2-oxobutanoic acid <=> L-Valine. L-Valine + 2-Oxoglutarate <=> 3-Methyl-2-oxobutanoic acid + L-Glutamate (R01214, EC 2.6.1.42). Catalysed by branched-chain amino acid aminotransferase: Asp14428_60670.
(6) New starting compound: 2-Oxobutanoate <=> (S)-2-Aceto-2-hydroxybutanoate. Pyruvate + 2-Oxobutanoate <=> (S)-2-Aceto-2-hydroxybutanoate + CO2 (R08648, EC 2.2.1.6). Catalysed by acetolactate synthase I/II/III large subunit: ilvX, ilvB; acetolactate synthase I/III small subunit: ilvH.
(7) (S)-2-Aceto-2-hydroxybutanoate <=> (R)-3-Hydroxy-3-methyl-2-oxopentanoate (R05069, EC 1.1.1.86). Catalysed by ketol-acid reductoisomerase: ilvC.
(8) (R)-3-Hydroxy-3-methyl-2-oxopentanoate => (R)-2,3-Dihydroxy-3-methylpentanoate. (R)-2,3-Dihydroxy-3-methylpentanoate + NADP+ <=> (R)-3-Hydroxy-3-methyl-2-oxopentanoate + NADPH + H+ (R05068, EC 1.1.1.86). Catalysed by ketol-acid reductoisomerase: ilvC.
(9) (R)-2,3-Dihydroxy-3-methylpentanoate <=> (S)-3-Methyl-2-oxopentanoic acid. (R)-2,3-Dihydroxy-3-methylpentanoate <=> (S)-3-Methyl-2-oxopentanoic acid + H2O (R05070, EC 4.2.1.9). Catalysed by dihydroxy-acid dehydratase: ilvD.
(10) (S)-3-Methyl-2-oxopentanoic acid <=> L-Isoleucine. L-Isoleucine + 2-Oxoglutarate <=> (S)-3-Methyl-2-oxopentanoic acid + L-Glutamate (R02199, EC 2.6.1.42). Catalysed by branched-chain amino acid aminotransferase: Asp14428_60670.

## Reaction sequence 5
(1) 5-Phospho-alpha-D-ribose 1-diphosphate + L-Glutamine <=> 5-Phosphoribosylamine. 5-Phosphoribosylamine + Diphosphate + L-Glutamate <=> L-Glutamine + 5-Phospho-alpha-D-ribose 1-diphosphate + H2O (R01072, EC 2.4.2.14). Catalysed by amidophosphoribosyltransferase: purF (Asp14428_45760).
(2) 5-Phosphoribosylamine <=> 5'-Phosphoribosylglycinamide. ATP + 5-Phosphoribosylamine + Glycine <=> ADP + Orthophosphate + 5'-Phosphoribosylglycinamide (R04144, EC 6.3.4.13). Catalysed by phosphoribosylamine---glycine ligase: purD (Asp14428_45870).
(3) 5'-Phosphoribosylglycinamide <=> 5'-Phosphoribosyl-N-formylglycinamide. 10-Formyltetrahydrofolate + 5'-Phosphoribosylglycinamide <=> Tetrahydrofolate + 5'-Phosphoribosyl-N-formylglycinamide (R04325, EC 2.1.2.2). Catalysed by phosphoribosylglycinamide formyltransferase 1: purN (Asp14428_37290).
(4) 5'-Phosphoribosyl-N-formylglycinamide <=> 2-(Formamido)-N1-(5'-phosphoribosyl)acetamidine. ATP + 5'-Phosphoribosyl-N-formylglycinamide + L-Glutamine + H2O <=> ADP + Orthophosphate + 2-(Formamido)-N1-(5'-phosphoribosyl)acetamidine + L-Glutamate (R04463, EC 6.3.5.3). Catalysed by phosphoribosylformylglycinamidine synthase subunit PurS: purS (Asp14428_45810); phosphoribosylformylglycinamidine synthase subunit PurQ / glutaminase: purL_2 (Asp14428_45800); phosphoribosylformylglycinamidine synthase subunit PurL: purL_1 (Asp14428_45790).
(5) 2-(Formamido)-N1-(5'-phosphoribosyl)acetamidine <=> Aminoimidazole ribotide. ATP + 2-(Formamido)-N1-(5'-phosphoribosyl)acetamidine <=> ADP + Orthophosphate + Aminoimidazole ribotide (R04208, EC 6.3.3.1). Catalysed by phosphoribosylformylglycinamidine cyclo-ligase: purM (Asp14428_45750).
(6) Aminoimidazole ribotide <=> 5-Carboxyamino-1-(5-phospho-D-ribosyl)imidazole. ATP + Aminoimidazole ribotide + HCO3- <=> ADP + Orthophosphate + 5-Carboxyamino-1-(5-phospho-D-ribosyl)imidazole (R07404, EC 6.3.4.18). Catalysed by 5-(carboxyamino)imidazole ribonucleotide synthase: purK (Asp14428_36120).
(7) 5-Carboxyamino-1-(5-phospho-D-ribosyl)imidazole <=> 1-(5-Phospho-D-ribosyl)-5-amino-4-imidazolecarboxylate (R07405, EC 5.4.99.18). Catalysed by 5-(carboxyamino)imidazole ribonucleotide mutase: purE (Asp14428_36110).
(8) 1-(5-Phospho-D-ribosyl)-5-amino-4-imidazolecarboxylate <=> 1-(5'-Phosphoribosyl)-5-amino-4-(N-succinocarboxamide)-imidazole. ATP + 1-(5-Phospho-D-ribosyl)-5-amino-4-imidazolecarboxylate + L-Aspartate <=> ADP + Orthophosphate + 1-(5'-Phosphoribosyl)-5-amino-4-(N-succinocarboxamide)-imidazole (R04591, EC 6.3.2.6). Catalysed by phosphoribosylaminoimidazole-succinocarboxamide synthase: purC (Asp14428_49720).
(9) 1-(5'-Phosphoribosyl)-5-amino-4-(N-succinocarboxamide)-imidazole <=> 1-(5'-Phosphoribosyl)-5-amino-4-imidazolecarboxamide. 1-(5'-Phosphoribosyl)-5-amino-4-(N-succinocarboxamide)-imidazole <=> Fumarate + 1-(5'-Phosphoribosyl)-5-amino-4-imidazolecarboxamide (R04559, EC 4.3.2.2). Catalysed by adenylosuccinate lyase: Asp14428_45830.
(10) 1-(5'-Phosphoribosyl)-5-amino-4-imidazolecarboxamide <=> 1-(5'-Phosphoribosyl)-5-formamido-4-imidazolecarboxamide. 10-Formyltetrahydrofolate + 1-(5'-Phosphoribosyl)-5-amino-4-imidazolecarboxamide <=> Tetrahydrofolate + 1-(5'-Phosphoribosyl)-5-formamido-4-imidazolecarboxamide (R04560, EC 2.1.2.3). Catalysed by phosphoribosylaminoimidazolecarboxamide formyltransferase / IMP cyclohydrolase: purH (Asp14428_37280).
(11) 1-(5'-Phosphoribosyl)-5-formamido-4-imidazolecarboxamide <=> IMP. IMP + H2O <=> 1-(5'-Phosphoribosyl)-5-formamido-4-imidazolecarboxamide (R01127, EC 3.5.4.10). Catalysed by phosphoribosylaminoimidazolecarboxamide formyltransferase / IMP cyclohydrolase: purH.

## Reaction sequence 6
(1) alpha-D-Glucose <=> alpha-D-Glucose 6-phosphate. ATP + alpha-D-Glucose <=> ADP + alpha-D-Glucose 6-phosphate (R01786, EC 2.7.1.2). Catalysed by glucokinase: Asp14428_26080, Asp14428_51960, Asp14428_80440. Alternatively: Polyphosphate + alpha-D-Glucose <=> Polyphosphate + alpha-D-Glucose 6-phosphate (R02189, EC 2.7.1.63). Catalysed by polyphosphate glucokinase: Asp14428_64560, Asp14428_78100.
(2) alpha-D-Glucose 6-phosphate <=> D-Fructose 6-phosphate. Reaction R13199 (pgi, Asp14428_35790), as in step 9 of reaction sequence 3.
(3) D-Fructose 6-phosphate <=> D-Fructose 1,6-bisphosphate. ATP + D-Fructose 6-phosphate <=> ADP + D-Fructose 1,6-bisphosphate (R00756, EC 2.7.1.11). Catalysed by ATP-dependent phosphofructokinase / diphosphate-dependent phosphofructokinase: pfk (Asp14428_25950).
(4) D-Fructose 1,6-bisphosphate <=> Glycerone phosphate + D-Glyceraldehyde 3-phosphate (R01068, EC 4.1.2.13). Catalysed by fructose-bisphosphate aldolase, class II: Asp14428_09140, fba (Asp14428_45960); fructose-bisphosphate aldolase, class I: Asp14428_07950.
(5) Glycerone phosphate <=> D-Glyceraldehyde 3-phosphate. D-Glyceraldehyde 3-phosphate <=> Glycerone phosphate (R01015, EC 5.3.1.1). Catalysed by triosephosphate isomerase (TIM): tpiA (Asp14428_24160).
(6) D-Glyceraldehyde 3-phosphate <=> 3-Phospho-D-glyceroyl phosphate. D-Glyceraldehyde 3-phosphate + Orthophosphate + NAD+ <=> 3-Phospho-D-glyceroyl phosphate + NADH + H+ (R01061, EC 1.2.1.12). Catalysed by glyceraldehyde 3-phosphate dehydrogenase (phosphorylating): gap (Asp14428_08310), Asp14428_16250, gapA (Asp14428_24180), Asp14428_27160.
(7) 3-Phospho-D-glyceroyl phosphate <=> 3-Phospho-D-glycerate. ATP + 3-Phospho-D-glycerate <=> ADP + 3-Phospho-D-glyceroyl phosphate (R01512, EC 2.7.2.3). Catalysed by phosphoglycerate kinase: pgk (Asp14428_24170).
(8) 3-Phospho-D-glycerate <=> 2-Phospho-D-glycerate. 2-Phospho-D-glycerate <=> 3-Phospho-D-glycerate (R01518, EC 5.4.2.11). Catalysed by 2,3-bisphosphoglycerate-dependent phosphoglycerate mutase: gpmA (Asp14428_53240).
(9) 2-Phospho-D-glycerate <=> Phosphoenolpyruvate. 2-Phospho-D-glycerate <=> Phosphoenolpyruvate + H2O (R00658, EC 4.2.1.11). Catalysed by enolase 1/2/3: eno (Asp14428_08920), eno1 (Asp14428_36820).
(10) Phosphoenolpyruvate <=> Pyruvate. ATP + Pyruvate <=> ADP + Phosphoenolpyruvate (R00200, EC 2.7.1.40). Catalysed by pyruvate kinase: Asp14428_24590.

## Reaction sequence 7
(1) 5-Phospho-alpha-D-ribose 1-diphosphate <=> 1-(5-Phospho-D-ribosyl)-ATP. 1-(5-Phospho-D-ribosyl)-ATP + Diphosphate <=> ATP + 5-Phospho-alpha-D-ribose 1-diphosphate (R01071, EC 2.4.2.17). Catalysed by ATP phosphoribosyltransferase: hisG (Asp14428_72530).
(2) 1-(5-Phospho-D-ribosyl)-ATP <=> Phosphoribosyl-AMP. 1-(5-Phospho-D-ribosyl)-ATP + H2O <=> Phosphoribosyl-AMP + Diphosphate (R04035, EC 3.6.1.31). Catalysed by phosphoribosyl-ATP pyrophosphohydrolase: hisE (Asp14428_72520).
(3) Phosphoribosyl-AMP <=> 5-(5-Phospho-D-ribosylaminoformimino)-1-(5-phosphoribosyl)-imidazole-4-carboxamide. Phosphoribosyl-AMP + H2O <=> 5-(5-Phospho-D-ribosylaminoformimino)-1-(5-phosphoribosyl)-imidazole-4-carboxamide (R04037, EC 3.5.4.19). Catalysed by phosphoribosyl-AMP cyclohydrolase: Asp14428_24730.
(4) 5-(5-Phospho-D-ribosylaminoformimino)-1-(5-phosphoribosyl)-imidazole-4-carboxamide <=> N-(5'-Phospho-D-1'-ribulosylformimino)-5-amino-1-(5''-phospho-D-ribosyl)-4-imidazolecarboxamide (R04640, EC 5.3.1.16). Catalysed by phosphoribosyl isomerase A: hisA (Asp14428_25010).
(5) N-(5'-Phospho-D-1'-ribulosylformimino)-5-amino-1-(5''-phospho-D-ribosyl)-4-imidazolecarboxamide <=> D-erythro-1-(Imidazol-4-yl)glycerol 3-phosphate. N-(5'-Phospho-D-1'-ribulosylformimino)-5-amino-1-(5''-phospho-D-ribosyl)-4-imidazolecarboxamide + L-Glutamine <=> D-erythro-1-(Imidazol-4-yl)glycerol 3-phosphate + 1-(5'-Phosphoribosyl)-5-amino-4-imidazolecarboxamide + L-Glutamate (R04558, EC 4.3.2.10). Catalysed by imidazole glycerol-phosphate synthase subunit HisF: hisF (Asp14428_24990); imidazole glycerol-phosphate synthase subunit HisH: hisH (Asp14428_25030).
(6) D-erythro-1-(Imidazol-4-yl)glycerol 3-phosphate <=> 3-(Imidazol-4-yl)-2-oxopropyl phosphate. D-erythro-1-(Imidazol-4-yl)glycerol 3-phosphate <=> 3-(Imidazol-4-yl)-2-oxopropyl phosphate + H2O (R03457, EC 4.2.1.19). Catalysed by imidazoleglycerol-phosphate dehydratase: hisB (Asp14428_25050).
(7) 3-(Imidazol-4-yl)-2-oxopropyl phosphate <=> L-Histidinol phosphate. L-Histidinol phosphate + 2-Oxoglutarate <=> 3-(Imidazol-4-yl)-2-oxopropyl phosphate + L-Glutamate (R03243, EC 2.6.1.9). Catalysed by histidinol-phosphate aminotransferase: hisC_1 (Asp14428_25060), Asp14428_31460, hisC_2 (Asp14428_51710).
(8) L-Histidinol phosphate <=> L-Histidinol. L-Histidinol phosphate + H2O <=> L-Histidinol + Orthophosphate (R03013, EC 3.1.3.15). Catalysed by histidinol-phosphatase: hisN (Asp14428_58180), Asp14428_79490.
(9) L-Histidinol <=> L-Histidinal. L-Histidinol + NAD+ <=> L-Histidinal + NADH + H+ (R03012, EC 1.1.1.23). Catalysed by histidinol dehydrogenase: hisD (Asp14428_25070).
(10) L-Histidinal <=> L-Histidine. L-Histidinal + H2O + NAD+ <=> L-Histidine + NADH + H+ (R01163, EC 1.1.1.23). Catalysed by histidinol dehydrogenase: hisD.

## Reaction sequence 8
(1) L-Aspartate <=> 4-Phospho-L-aspartate. ATP + L-Aspartate <=> ADP + 4-Phospho-L-aspartate (R00480, EC 2.7.2.4). Catalysed by aspartate kinase: Asp14428_50540.
(2) 4-Phospho-L-aspartate <=> L-Aspartate 4-semialdehyde. L-Aspartate 4-semialdehyde + Orthophosphate + NADP+ <=> 4-Phospho-L-aspartate + NADPH + H+ (R02291, EC 1.2.1.11). Catalysed by aspartate-semialdehyde dehydrogenase: asd_1 (Asp14428_27040), asd_2 (Asp14428_50550).
(3) L-Aspartate 4-semialdehyde <=> (2S,4S)-4-Hydroxy-2,3,4,5-tetrahydrodipicolinate. L-Aspartate 4-semialdehyde + Pyruvate <=> (2S,4S)-4-Hydroxy-2,3,4,5-tetrahydrodipicolinate + H2O (R10147, EC 4.3.3.7). Catalysed by 4-hydroxy-tetrahydrodipicolinate synthase: dapA (Asp14428_06430), dapA2 (Asp14428_62810).
(4) (2S,4S)-4-Hydroxy-2,3,4,5-tetrahydrodipicolinate <=> 2,3,4,5-Tetrahydrodipicolinate. 2,3,4,5-Tetrahydrodipicolinate + NAD+ + H2O <=> (2S,4S)-4-Hydroxy-2,3,4,5-tetrahydrodipicolinate + NADH + H+ (R04198, EC 1.17.1.8). Catalysed by 4-hydroxy-tetrahydrodipicolinate reductase: dapB (Asp14428_62760). Alternatively: 2,3,4,5-Tetrahydrodipicolinate + NADP+ + H2O <=> (2S,4S)-4-Hydroxy-2,3,4,5-tetrahydrodipicolinate + NADPH + H+ (R04199, EC 1.17.1.8). Catalysed by 4-hydroxy-tetrahydrodipicolinate reductase: dapB.
(5) 2,3,4,5-Tetrahydrodipicolinate <=> N-Succinyl-2-L-amino-6-oxoheptanedioate. Succinyl-CoA + 2,3,4,5-Tetrahydrodipicolinate + H2O <=> CoA + N-Succinyl-2-L-amino-6-oxoheptanedioate (R04365, EC 2.3.1.117). Catalysed by 2,3,4,5-tetrahydropyridine-2,6-dicarboxylate N-succinyltransferase: dapD (Asp14428_57510).
(6) N-Succinyl-2-L-amino-6-oxoheptanedioate <=> N-Succinyl-LL-2,6-diaminoheptanedioate. N-Succinyl-LL-2,6-diaminoheptanedioate + 2-Oxoglutarate <=> N-Succinyl-2-L-amino-6-oxoheptanedioate + L-Glutamate (R04475, EC 2.6.1.17). Catalysed by acetylornithine/N-succinyldiaminopimelate aminotransferase: argD (Asp14428_72770); N-succinyldiaminopimelate aminotransferase: Asp14428_37960.
(7) N-Succinyl-LL-2,6-diaminoheptanedioate <=> LL-2,6-Diaminoheptanedioate. N-Succinyl-LL-2,6-diaminoheptanedioate + H2O <=> Succinate + LL-2,6-Diaminoheptanedioate (R02734, EC 3.5.1.18). Catalysed by succinyl-diaminopimelate desuccinylase: Asp14428_57500, dapE (Asp14428_72820).
(8) LL-2,6-Diaminoheptanedioate <=> meso-2,6-Diaminoheptanedioate (R02735, EC 5.1.1.7). Catalysed by diaminopimelate epimerase: dapF (Asp14428_63290).
(9) meso-2,6-Diaminoheptanedioate <=> L-Lysine. meso-2,6-Diaminoheptanedioate <=> L-Lysine + CO2 (R00451, EC 4.1.1.20). Catalysed by diaminopimelate decarboxylase: lysA (Asp14428_59370).

## Reaction sequence 9
(1) L-Glutamate <=> L-Glutamyl-tRNA(Glu). tRNA(Glu) + L-Glutamate + ATP <=> L-Glutamyl-tRNA(Glu) + Diphosphate + AMP (R05578, EC 6.1.1.17). Catalysed by glutamyl-tRNA synthetase: gltX (Asp14428_27680).
(2) L-Glutamyl-tRNA(Glu) <=> (S)-4-Amino-5-oxopentanoate. L-Glutamyl-tRNA(Glu) + NADPH + H+ <=> (S)-4-Amino-5-oxopentanoate + tRNA(Glu) + NADP+ (R04109, EC 1.2.1.70). Catalysed by glutamyl-tRNA reductase: hemA (Asp14428_53410).
(3) (S)-4-Amino-5-oxopentanoate <=> 5-Aminolevulinate. 5-Aminolevulinate <=> (S)-4-Amino-5-oxopentanoate (R02272, EC 5.4.3.8). Catalysed by glutamate-1-semialdehyde 2,1-aminomutase: Asp14428_11200, hemL (Asp14428_44200).
(4) 5-Aminolevulinate <=> Porphobilinogen. 2 5-Aminolevulinate <=> Porphobilinogen + 2 H2O (R00036, EC 4.2.1.24). Catalysed by porphobilinogen synthase: hemB (Asp14428_53440).
(5) Porphobilinogen <=> Hydroxymethylbilane. 4 Porphobilinogen + H2O <=> Hydroxymethylbilane + 4 Ammonia (R00084, EC 2.5.1.61). Catalysed by hydroxymethylbilane synthase: hemC (Asp14428_53420).
(6) Hydroxymethylbilane <=> Uroporphyrinogen III. Hydroxymethylbilane <=> Uroporphyrinogen III + H2O (R03165, EC 4.2.1.75). Catalysed by uroporphyrinogen-III synthase: Asp14428_02970, Asp14428_38000; uroporphyrinogen III methyltransferase / synthase: hemD (Asp14428_53430).
(7) Uroporphyrinogen III <=> Coproporphyrinogen III. Uroporphyrinogen III <=> Coproporphyrinogen III + 4 CO2 (R03197, EC 4.1.1.37). Catalysed by uroporphyrinogen decarboxylase: hemE (Asp14428_63990).
(8) Coproporphyrinogen III <=> Protoporphyrinogen IX. Coproporphyrinogen III + 2 S-Adenosyl-L-methionine <=> Protoporphyrinogen IX + 2 CO2 + 2 L-Methionine + 2 5'-Deoxyadenosine (R06895, EC 1.3.98.3). Catalysed by oxygen-independent coproporphyrinogen III oxidase: Asp14428_73290.
(9) Protoporphyrinogen IX <=> Protoporphyrin. Protoporphyrinogen IX + 3 Oxygen <=> Protoporphyrin + 3 Hydrogen peroxide (R03222, EC 1.3.3.4). Catalysed by protoporphyrinogen/coproporphyrinogen III oxidase: hemY (Asp14428_64000).
(10) Protoporphyrin <=> Heme. Protoporphyrin + Fe2+ <=> Heme + 2 H+ (R00310, EC 4.98.1.1). Catalysed by protoporphyrin/coproporphyrin ferrochelatase: hemH (Asp14428_23230).

## Reaction sequence 10
(1) Oxaloacetate <=> Phosphoenolpyruvate. GTP + Oxaloacetate <=> GDP + Phosphoenolpyruvate + CO2 (R00431, EC 4.1.1.32). Catalysed by phosphoenolpyruvate carboxykinase (GTP): Asp14428_55210. Alternatively: ITP + Oxaloacetate <=> IDP + Phosphoenolpyruvate + CO2 (R00726, EC 4.1.1.32). Catalysed by phosphoenolpyruvate carboxykinase (GTP): Asp14428_55210.
(2) Phosphoenolpyruvate <=> 2-Phospho-D-glycerate. Reaction R00658 (eno, eno1), as in step 9 of reaction sequence 6.
(3) 2-Phospho-D-glycerate <=> 3-Phospho-D-glycerate. Reaction R01518 (gpmA), as in step 8 of reaction sequence 6.
(4) 3-Phospho-D-glycerate <=> 3-Phospho-D-glyceroyl phosphate. Reaction R01512 (pgk), as in step 7 of reaction sequence 6.
(5) 3-Phospho-D-glyceroyl phosphate <=> D-Glyceraldehyde 3-phosphate. Reaction R01061 (gap, Asp14428_16250, gapA, Asp14428_27160), as in step 6 of reaction sequence 6.
(6) D-Glyceraldehyde 3-phosphate <=> Glycerone phosphate. Reaction R01015 (tpiA), as in step 5 of reaction sequence 6.
(7) Glycerone phosphate + D-Glyceraldehyde 3-phosphate <=> D-Fructose 1,6-bisphosphate. Reaction R01068 (Asp14428_09140, fba, Asp14428_07950), as in step 4 of reaction sequence 6.
(8) D-Fructose 1,6-bisphosphate <=> D-Fructose 6-phosphate. D-Fructose 1,6-bisphosphate + H2O <=> D-Fructose 6-phosphate + Orthophosphate (R00762, EC 3.1.3.11). Catalysed by fructose-1,6-bisphosphatase II: glpX (Asp14428_55350).

## Reaction sequence 11
(1) D-Glyceraldehyde 3-phosphate + Pyruvate <=> 1-Deoxy-D-xylulose 5-phosphate. Pyruvate + D-Glyceraldehyde 3-phosphate <=> 1-Deoxy-D-xylulose 5-phosphate + CO2 (R05636, EC 2.2.1.7). Catalysed by 1-deoxy-D-xylulose-5-phosphate synthase: dxs (Asp14428_63810).
(2) 1-Deoxy-D-xylulose 5-phosphate <=> 2-C-Methyl-D-erythritol 4-phosphate. 2-C-Methyl-D-erythritol 4-phosphate + NADP+ <=> 1-Deoxy-D-xylulose 5-phosphate + NADPH + H+ (R05688, EC 1.1.1.267). Catalysed by 1-deoxy-D-xylulose-5-phosphate reductoisomerase: dxr (Asp14428_62260).
(3) 2-C-Methyl-D-erythritol 4-phosphate <=> 4-(Cytidine 5'-diphospho)-2-C-methyl-D-erythritol. 2-C-Methyl-D-erythritol 4-phosphate + CTP <=> 4-(Cytidine 5'-diphospho)-2-C-methyl-D-erythritol + Diphosphate (R05633, EC 2.7.7.60). Catalysed by 2-C-methyl-D-erythritol 4-phosphate cytidylyltransferase: ispD (Asp14428_51550).

The pathway described above: Metabolic pathways - Actinoplanes sp. NBRC 14428
KEGG pathway actr01100
Class: Pathway map
